Amino acid metabolism: Valine, Leucine and Isoleucine biosynthesis in an organism or community that the file does not name
Subsystem of SRR9220072.asm1 (Gibbons-Lab/2021_microbiome_course_data), a genome-scale metabolic model of an organism or community that the file does not name. It holds 3 reactions and 3 genes.
The model file names no subsystems; reactions are grouped by the subsystem or pathway that their identifiers have in BiGG, VMH, KEGG or MetaCyc, so a group may be only a fragment of its pathway.

1. Acetolactate synthase (step 2)
   2-(alpha-Hydroxyethyl)thiamine diphosphate + Pyruvate => (S)-2-Acetolactate + Thiamine diphosphate  (cytosol)
   Genes: k141_20_251 or k141_20_252

2. Ketol-acid reductoisomerase
   (S)-2-Aceto-2-hydroxybutanoate => (R)-3-Hydroxy-3-methyl-2-oxopentanoate  (cytosol)
   Genes: k141_20_91

3. Ketol-acid reductoisomerase, (R)-2,3-Dihydroxy-3-methylpentanoate forming
   (R)-3-Hydroxy-3-methyl-2-oxopentanoate + H+ + Nicotinamide adenine dinucleotide phosphate - reduced => (R)-2,3-Dihydroxy-3-methylpentanoate + Nicotinamide adenine dinucleotide phosphate  (cytosol)
   Genes: k141_20_91